KBase model GCF_000737325.1: Glycine, serine and threonine metabolism
Organism: Sandaracinus amylolyticus
25 reactions and 44 genes.
The model file names no subsystems; reactions are grouped by the subsystem or pathway that their identifiers have in BiGG, VMH, KEGG or MetaCyc, so a group may be only a fragment of its pathway.

reaction | equation | compartment | EC | gene rule | PMID
ATP:L-aspartate 4-phosphotransferase | ATP + L-Aspartate ⇌ ADP + 4-Phospho-L-aspartate | cytosol | 2.7.2.4 | DB32_RS17525 and DB32_RS19860 | -
L-Aspartate-4-semialdehyde:NADP+ oxidoreductase (phosphorylating) | NADPH + H+ + 4-Phospho-L-aspartate → NADP + Phosphate + L-Aspartate4-semialdehyde | cytosol | 1.2.1.11 | DB32_RS20880 | -
L-Homoserine:NAD+ oxidoreductase | NAD + L-Homoserine ⇌ NADH + H+ + L-Aspartate4-semialdehyde | cytosol | 1.1.1.3 | DB32_RS12710 | -
L-Homoserine:NADP+ oxidoreductase | NADP + L-Homoserine ⇌ NADPH + H+ + L-Aspartate4-semialdehyde | cytosol | 1.1.1.3 | DB32_RS12710 | -
ATP:(R)-glycerate 3-phosphotransferase | ATP + Glycerate ⇌ ADP + H+ + 3-Phosphoglycerate | cytosol | 2.7.1.31 | DB32_RS16640 | -
3-Phospho-D-glycerate:NAD+ 2-oxidoreductase | NAD + 3-Phosphoglycerate ⇌ NADH + H+ + 3-Phosphonooxypyruvate | cytosol | 1.1.1.95 | DB32_RS18410 and DB32_RS10210 and DB32_RS41895 | -
3-Phosphoserine:2-oxoglutarate aminotransferase | 2-Oxoglutarate + phosphoserine ⇌ L-Glutamate + 3-Phosphonooxypyruvate | cytosol | 2.6.1.52 | DB32_RS42425 | -
Sarcosine:oxygen oxidoreductase (demethylating) | H2O + O2 + Sarcosine → H2O2 + Glycine + Formaldehyde | cytosol | 1.5.3.1 | DB32_RS07400 and DB32_RS07405 | -
5,10-Methylenetetrahydrofolate:glycine hydroxymethyltransferase | H2O + Glycine + 5-10-Methylenetetrahydrofolate ⇌ L-Serine + Tetrahydrofolate | cytosol | 2.1.2.1 | DB32_RS20795 | -
L-serine ammonia-lyase | L-Serine → NH3 + Pyruvate | cytosol | 4.2.1.13, 4.3.1.17, 4.3.1.19 | DB32_RS31070 | -
L-Serine:pyruvate aminotransferase | Pyruvate + L-Serine ⇌ L-Alanine + Hydroxypyruvate | cytosol | 2.6.1.51 | DB32_RS10175 and DB32_RS38825 | -
L-serine hydro-lyase [adding 1-C-(indol-3-yl)glycerol 3-phosphate; L-tryptophan and glyceraldehyde-3-phosphate-forming] | L-Serine + Indoleglycerol phosphate → H2O + L-Tryptophan + Glyceraldehyde3-phosphate | cytosol | 4.2.1.20 | DB32_RS26210 and DB32_RS01255 and DB32_RS01885 and DB32_RS37030 and DB32_RS42355 and DB32_RS26205 and DB32_RS00720 and DB32_RS27905 and DB32_RS27785 and DB32_RS27900 and DB32_RS04165 and DB32_RS27365 and DB32_RS31710 | -
S-aminomethyldihydrolipoylprotein:(6S)-tetrahydrofolate aminomethyltransferase (ammonia-forming) | Tetrahydrofolate + S-Aminomethyldihydrolipoylprotein → NH3 + 5-10-Methylenetetrahydrofolate + Dihydrolipolprotein | cytosol | 2.1.2.10 | DB32_RS25230 and DB32_RS25235 | -
dihydrolipoylprotein:NAD+ oxidoreductase | NAD + Dihydrolipolprotein ⇌ NADH + H+ + Lipoylprotein | cytosol | 1.8.1.4 | DB32_RS25235 or (DB32_RS25235 and DB32_RS25240 and DB32_RS42590) | -
glycine:lipoylprotein oxidoreductase (decarboxylating and acceptor-aminomethylating) | Glycine + H+ + Lipoylprotein → CO2 + S-Aminomethyldihydrolipoylprotein | cytosol | 1.4.4.2 | DB32_RS42590 or DB32_RS25240 | -
glycine:oxygen oxidoreductase (deaminating) | H2O + O2 + Glycine → NH3 + H2O2 + Glyoxalate | cytosol | 1.4.3.19, 1.4.3.2, 1.4.3.3 | DB32_RS27515 | -
L-threonine acetaldehyde-lyase (glycine-forming) | L-Threonine ⇌ Glycine + Acetaldehyde | cytosol | 4.1.2.5 | DB32_RS28130 | -
Acetyl-CoA:glycine C-acetyltransferase | Acetyl-CoA + Glycine ⇌ CoA + L-2-Amino-acetoacetate | cytosol | 2.3.1.29 | DB32_RS32665 | -
L-Threonine:NAD+ oxidoreductase | NAD + L-Threonine ⇌ NADH + H+ + L-2-Amino-acetoacetate | cytosol | 1.1.1.103 | DB32_RS32695 | -
O-phospho-L-serine phosphohydrolase | H2O + phosphoserine → Phosphate + L-Serine | cytosol | 3.1.3.3 | DB32_RS16255 | -
O-phospho-L-homoserine phosphate-lyase (adding water;L-threonine-forming) | H2O + O-Phospho-L-homoserine → Phosphate + L-Threonine | cytosol | 4.2.3.1, 4.2.99.2 | DB32_RS18695 | -
L-threonine ammonia-lyase (2-oxobutanoate-forming) | L-Threonine → NH3 + 2-Oxobutyrate | cytosol | 4.3.1.19 | DB32_RS15235 | -
L-cystathionine cysteine-lyase (deaminating; 2-oxobutanoate-forming) | H2O + Cystathionine ⇌ NH3 + L-Cysteine + 2-Oxobutyrate | cytosol | 4.4.1.1 | DB32_RS04600 | -
D-serine ammonia-lyase | D-Serine → NH3 + Pyruvate | cytosol | 4.3.1.18 | DB32_RS03205 | -
choline dehydrogenase | NAD + Choline ⇌ NADH + H+ + Betaine aldehyde | cytosol | 1.1.1.1 | DB32_RS01265 and DB32_RS34580 and DB32_RS10470 | -

Genes: DB32_RS31070, DB32_RS25235, DB32_RS25240, DB32_RS42590, DB32_RS17525, DB32_RS19860, DB32_RS16640, DB32_RS20795, DB32_RS27515, DB32_RS07400, DB32_RS07405, DB32_RS12710, DB32_RS20880, DB32_RS15235, DB32_RS10175, DB32_RS38825, DB32_RS16255, DB32_RS18695, DB32_RS18410, DB32_RS10210, DB32_RS41895, DB32_RS25230, DB32_RS32695, DB32_RS04600, DB32_RS03205, DB32_RS28130, DB32_RS01265, DB32_RS34580, DB32_RS10470, DB32_RS26210, DB32_RS01255, DB32_RS01885, DB32_RS37030, DB32_RS42355, DB32_RS26205, DB32_RS00720, DB32_RS27905, DB32_RS27785, DB32_RS27900, DB32_RS04165, DB32_RS27365, DB32_RS31710, DB32_RS32665, DB32_RS42425